A KEGG organism pathway
Organism: Limnohabitans sp. TEGF004 (Prokaryotes > Bacteria > Betaproteobacteria > Limnohabitans)
Projected from a reference pathway through KEGG orthologs, so not all of it need apply to this organism.
Only part of this genome's gene assignments is listed here.

## Genes
cyaC (LTEGF4_13850): cytolysin-activating lysine-acyltransferase [K07389; EC 2.3.1.-]

Name of this pathway: Pertussis - Limnohabitans sp. TEGF004
KEGG pathway limt05133
Class: Human Diseases > Infectious disease: bacterial

Pertussis, also known as whooping cough, is an acute respiratory infectious disease caused by a bacteria called Bordetella Pertussis. The characteristic symptoms are paroxysmal cough, inspiratory wheezing and post-tussive vomiting. Following the inhalation of respiratory secretions from an infected individual, bacteria enter the upper respiratory tract and adhere to epithelial cells. Several adhesion factors have been implicated: the filamentous hemagglutinin (FHA), fimbriae, and pertactin (Prn). Pertussis toxin (Ptx) and adenylate cyclase toxin (ACT) have been identified so far as major protein toxins of B. pertussis. PTX is a hexameric AB5-type exotoxin. Catalytic A subunit catalyzes the ADP-ribosylation of the Gi subunits of the heterotrimeric G protein, then inhibits multiple downstream pathways. ACT is able to penetrate the cytoplasmic membrane of host cells and becomes activated through the cleavage and the binding of calmodulin (CaM). Activated ACT converts ATP to cyclic AMP and subverts cellular signaling pathways.
